# Porphyrin metabolism - Hydrogenophaga sp. PBC
KEGG pathway hyb00860
Organism: Hydrogenophaga sp. PBC (Prokaryotes > Bacteria > Betaproteobacteria > Hydrogenophaga)
The steps and any description are KEGG's general ones. This genome's genes are matched to them by orthology.
Class: Metabolism > Metabolism of cofactors and vitamins

Heme biosynthesis, plants and bacteria, glutamate => heme (module M00121, complete in this genome)
Step 1: L-Glutamate => L-Glutamyl-tRNA(Glu). tRNA(Glu) + L-Glutamate + ATP <=> L-Glutamyl-tRNA(Glu) + Diphosphate + AMP (R05578, EC 6.1.1.17). Catalysed by glutamyl-tRNA synthetase: Q5W_03875.
Step 2: L-Glutamyl-tRNA(Glu) => (S)-4-Amino-5-oxopentanoate. L-Glutamyl-tRNA(Glu) + NADPH + H+ <=> (S)-4-Amino-5-oxopentanoate + tRNA(Glu) + NADP+ (R04109, EC 1.2.1.70). Catalysed by glutamyl-tRNA reductase: Q5W_02525.
Step 3: (S)-4-Amino-5-oxopentanoate => 5-Aminolevulinate. 5-Aminolevulinate <=> (S)-4-Amino-5-oxopentanoate (R02272, EC 5.4.3.8). Catalysed by glutamate-1-semialdehyde 2,1-aminomutase: Q5W_05135, Q5W_04285, Q5W_16110, Q5W_22400.
Step 4: 5-Aminolevulinate => Porphobilinogen. 2 5-Aminolevulinate <=> Porphobilinogen + 2 H2O (R00036, EC 4.2.1.24). Catalysed by porphobilinogen synthase: Q5W_21215.
Step 5: Porphobilinogen => Hydroxymethylbilane. 4 Porphobilinogen + H2O <=> Hydroxymethylbilane + 4 Ammonia (R00084, EC 2.5.1.61). Catalysed by hydroxymethylbilane synthase: Q5W_03175.
Step 6: Hydroxymethylbilane => Uroporphyrinogen III. Hydroxymethylbilane <=> Uroporphyrinogen III + H2O (R03165, EC 4.2.1.75). Catalysed by uroporphyrinogen-III synthase: Q5W_03180.
Step 7: Uroporphyrinogen III => Coproporphyrinogen III. Uroporphyrinogen III <=> Coproporphyrinogen III + 4 CO2 (R03197, EC 4.1.1.37). Catalysed by uroporphyrinogen decarboxylase: Q5W_20485.
Step 8: Coproporphyrinogen III => Protoporphyrinogen IX. Coproporphyrinogen III + Oxygen <=> Protoporphyrinogen IX + 2 CO2 + 2 H2O (R03220, EC 1.3.3.3). Catalysed by coproporphyrinogen III oxidase: Q5W_11030. Alternatively: Coproporphyrinogen III + 2 S-Adenosyl-L-methionine <=> Protoporphyrinogen IX + 2 CO2 + 2 L-Methionine + 2 5'-Deoxyadenosine (R06895, EC 1.3.98.3). Catalysed by oxygen-independent coproporphyrinogen III oxidase: Q5W_12235.
Step 9: Protoporphyrinogen IX => Protoporphyrin. Protoporphyrinogen IX + 3 Acceptor <=> Protoporphyrin + 3 Reduced acceptor (R12605, EC 1.3.99.-). Catalysed by protoporphyrinogen IX oxidase: Q5W_24720.
Step 10: Protoporphyrin => Heme. Protoporphyrin + Fe2+ <=> Heme + 2 H+ (R00310, EC 4.98.1.1). Catalysed by protoporphyrin/coproporphyrin ferrochelatase: Q5W_07495.

Cobalamin biosynthesis, cobyrinate a,c-diamide => cobalamin (module M00122, complete in this genome)
Step 1: Cob(II)yrinate a,c diamide => Adenosyl cobyrinate a,c diamide. 2 ATP + 2 Cob(II)yrinate a,c diamide + [Reduced NADPH---hemoprotein reductase] <=> 2 Triphosphate + 2 Adenosyl cobyrinate a,c diamide + [Oxidized NADPH---hemoprotein reductase] (R12184, EC 2.5.1.17). Catalysed by cob(I)alamin adenosyltransferase: Q5W_22230; cob(I)alamin adenosyltransferase: Q5W_08810.
Step 2: Adenosyl cobyrinate a,c diamide => Adenosyl cobyrinate hexaamide. Adenosyl cobyrinate a,c diamide + 4 L-Glutamine + 4 ATP + 4 H2O <=> Adenosyl cobyrinate hexaamide + 4 L-Glutamate + 4 Orthophosphate + 4 ADP (R05225, EC 6.3.5.10). Catalysed by adenosylcobyric acid synthase: Q5W_08830.
Step 3: Adenosyl cobyrinate hexaamide => Adenosyl cobinamide. ATP + Adenosyl cobyrinate hexaamide + (R)-1-Aminopropan-2-ol <=> ADP + Orthophosphate + Adenosyl cobinamide (R07302, EC 6.3.1.10). Catalysed by adenosylcobinamide-phosphate synthase: Q5W_08815, Q5W_04090.
Step 4: Adenosyl cobinamide => Adenosyl cobinamide phosphate. Adenosyl cobinamide + ATP <=> Adenosyl cobinamide phosphate + ADP (R05221, EC 2.7.1.156). Catalysed by adenosylcobinamide kinase / adenosylcobinamide-phosphate guanylyltransferase: Q5W_08790. Alternatively: Adenosyl cobinamide + GTP <=> Adenosyl cobinamide phosphate + GDP (R06558, EC 2.7.1.156). Catalysed by adenosylcobinamide kinase / adenosylcobinamide-phosphate guanylyltransferase: Q5W_08790.
  Alternative to steps 3-4: Adenosyl cobyrinate hexaamide => Adenosyl cobinamide phosphate. Adenosyl cobyrinate hexaamide + D-1-Aminopropan-2-ol O-phosphate + ATP <=> Adenosyl cobinamide phosphate + ADP + Orthophosphate (R06529, EC 6.3.1.10). Catalysed by adenosylcobinamide-phosphate synthase: Q5W_08815, Q5W_04090.
Step 5: Adenosyl cobinamide phosphate => Adenosine-GDP-cobinamide. Adenosyl cobinamide phosphate + GTP <=> Adenosine-GDP-cobinamide + Diphosphate (R05222, EC 2.7.7.62). Catalysed by adenosylcobinamide kinase / adenosylcobinamide-phosphate guanylyltransferase: Q5W_08790.
Step 6: New starting compound: Dimethylbenzimidazole => N1-(5-Phospho-alpha-D-ribosyl)-5,6-dimethylbenzimidazole. Nicotinate D-ribonucleotide + Dimethylbenzimidazole <=> Nicotinate + N1-(5-Phospho-alpha-D-ribosyl)-5,6-dimethylbenzimidazole + H+ (R04148, EC 2.4.2.21). Catalysed by nicotinate-nucleotide--dimethylbenzimidazole phosphoribosyltransferase: Q5W_08835, Q5W_02005.
Step 7: N1-(5-Phospho-alpha-D-ribosyl)-5,6-dimethylbenzimidazole => alpha-Ribazole. N1-(5-Phospho-alpha-D-ribosyl)-5,6-dimethylbenzimidazole + H2O <=> alpha-Ribazole + Orthophosphate (R04594, EC 3.1.3.73). Catalysed by alpha-ribazole phosphatase: Q5W_08845.
Step 8: Adenosine-GDP-cobinamide + alpha-Ribazole => Cobamide coenzyme. Cobamide coenzyme + GMP <=> Adenosine-GDP-cobinamide + alpha-Ribazole (R05223, EC 2.7.8.26). Catalysed by adenosylcobinamide-GDP ribazoletransferase: Q5W_08840.

Further reactions
  Uroporphyrinogen III => Precorrin 2. 2 S-Adenosyl-L-methionine + Uroporphyrinogen III <=> 2 S-Adenosyl-L-homocysteine + Precorrin 2 (R03194, EC 2.1.1.107). Catalysed by uroporphyrin-III C-methyltransferase: Q5W_13695; uroporphyrin-III C-methyltransferase: Q5W_03185.
  Sirohydrochlorin => Cobalt-sirohydrochlorin. Sirohydrochlorin + Cobalt ion <=> Cobalt-sirohydrochlorin + 2 H+ (R05807, EC 4.99.1.3). Catalysed by sirohydrochlorin cobaltochelatase: Q5W_12655.
  Coproporphyrin III => Fe-coproporphyrin III. Fe-coproporphyrin III + 2 H+ <=> Coproporphyrin III + Fe2+ (R11329, EC 4.99.1.9). Catalysed by protoporphyrin/coproporphyrin ferrochelatase: Q5W_07495.
  Cob(I)yrinate a,c diamide => Adenosyl cobyrinate a,c diamide. Cob(I)yrinate a,c diamide + ATP <=> Adenosyl cobyrinate a,c diamide + Triphosphate (R05220, EC 2.5.1.17). Catalysed by cob(I)alamin adenosyltransferase: Q5W_22230; cob(I)alamin adenosyltransferase: Q5W_08810.
  Uroporphyrinogen I => Coproporphyrinogen I. Uroporphyrinogen I <=> Coproporphyrinogen I + 4 CO2 (R04972, EC 4.1.1.37). Catalysed by uroporphyrinogen decarboxylase: Q5W_20485.
  Fe2+ => Fe3+. Oxygen + 4 Fe2+ + 4 H+ <=> 4 Fe3+ + 2 H2O (R00078, EC 1.16.3.1). Catalysed by bacterioferritin: Q5W_19385.
  Heme => Heme O. Heme + H2O + trans,trans-Farnesyl diphosphate <=> Heme O + Diphosphate (R07411, EC 2.5.1.141). Catalysed by heme o synthase: Q5W_15850.
  Heme O => Heme A. Heme O + H2O + 2 Acceptor <=> Heme A + 2 Reduced acceptor (R07412, EC 1.17.99.9). Catalysed by heme a synthase: Q5W_15855.
  Cob(I)alamin => Cobamide coenzyme. ATP + Cob(I)alamin <=> Triphosphate + Cobamide coenzyme (R01492, EC 2.5.1.17). Catalysed by cob(I)alamin adenosyltransferase: Q5W_22230; cob(I)alamin adenosyltransferase: Q5W_08810.
  Cobinamide => Adenosyl cobinamide. ATP + Cobinamide <=> Triphosphate + Adenosyl cobinamide (R07268, EC 2.5.1.17). Catalysed by cob(I)alamin adenosyltransferase: Q5W_22230; cob(I)alamin adenosyltransferase: Q5W_08810.

Modules complete in this genome
  Heme biosynthesis, plants and bacteria, glutamate => heme (M00121)
  Cobalamin biosynthesis, cobyrinate a,c-diamide => cobalamin (M00122)
